Cardiolipin Biosynthesis CL(22:5(4Z,7Z,10Z,13Z,16Z)/22:5(4Z,7Z,10Z,13Z,16Z)/22:5(7Z,10Z,13Z,16Z,19Z)/18:2(9Z,12Z)) (SMP0080178, PW081194)

Organism: Bos taurus
Category: Metabolic

Summary:
Cardiolipin (CL) is an important component of the inner mitochondrial membrane where it constitutes about 20% of the total lipid composition. It is essential for the optimal function of numerous enzymes that are involved in mitochondrial energy metabolism. (Wikipedia) Cardiolipin biosynthesis occurs mainly in the mitochondria, but there also exists an alternative synthesis route for CDP-diacylglycerol that takes place in the endoplasmic reticulum. This second route may supplement this pathway. All membrane-localized enzymes are coloured dark green in the image. First, dihydroxyacetone phosphate (or glycerone phosphate) from glycolysis is used by the cytosolic enzyme glycerol-3-phosphate dehydrogenase [NAD(+)] to synthesize sn-glycerol 3-phosphate. Second, the mitochondrial outer membrane enzyme glycerol-3-phosphate acyltransferase esterifies an acyl-group to the sn-1 position of sn-glycerol 3-phosphate to form 1-acyl-sn-glycerol 3-phosphate (lysophosphatidic acid or LPA). Third, the enzyme 1-acyl-sn-glycerol-3-phosphate acyltransferase converts LPA into phosphatidic acid (PA or 1,2-diacyl-sn-glycerol 3-phosphate) by esterifying an acyl-group to the sn-2 position of the glycerol backbone. PA is then transferred to the inner mitochondrial membrane to continue cardiolipin synthesis. Fourth, magnesium-dependent phosphatidate cytidylyltransferase catalyzes the conversion of PA into CDP-diacylglycerol. Fifth, CDP-diacylglycerol--glycerol-3-phosphate 3-phosphatidyltransferase synthesizes phosphatidylglycerophosphate (PGP). Sixth, phosphatidylglycerophosphatase and protein-tyrosine phosphatase dephosphorylates PGP to form phosphatidylglycerol (PG). Last, cardiolipin synthase catalyzes the synthesis of cardiolipin by transferring a phosphatidyl group from a second CDP-diacylglycerol to PG. It requires a divalent metal cation cofactor.

Reactions and transport:
1. NADH + Dihydroxyacetone phosphate + Hydrogen Ion => NAD + Glycerol 3-phosphate; enzyme: Glycerol-3-phosphate dehydrogenase [NAD(+)], cytoplasmic (GPD1)
2. Osbondoyl-CoA + Glycerol 3-phosphate => Coenzyme A + LPA(22:5(4Z,7Z,10Z,13Z,16Z)/0:0); enzyme: Dihydroxyacetone phosphate acyltransferase (GNPAT)
3. Osbondoyl-CoA + LPA(22:5(4Z,7Z,10Z,13Z,16Z)/0:0) => Coenzyme A + PA(22:5(4Z,7Z,10Z,13Z,16Z)/22:5(4Z,7Z,10Z,13Z,16Z)); enzyme: 1-acyl-sn-glycerol-3-phosphate acyltransferase delta (AGPAT4)
4. Transport: PA(22:5(4Z,7Z,10Z,13Z,16Z)/22:5(4Z,7Z,10Z,13Z,16Z)) [Mitochondrial Outer Membrane] => PA(22:5(4Z,7Z,10Z,13Z,16Z)/22:5(4Z,7Z,10Z,13Z,16Z)) [Mitochondrial Inner Membrane]
5. Cytidine triphosphate + PA(22:5(4Z,7Z,10Z,13Z,16Z)/22:5(4Z,7Z,10Z,13Z,16Z)) => CDP-DG(22:5(4Z,7Z,10Z,13Z,16Z)/22:5(4Z,7Z,10Z,13Z,16Z)) + Pyrophosphate; enzyme: Phosphatidate cytidylyltransferase 2 (CDS2); EC 2.7.7.41
6. CDP-DG(22:5(4Z,7Z,10Z,13Z,16Z)/22:5(4Z,7Z,10Z,13Z,16Z)) + Glycerol 3-phosphate => Cytidine monophosphate + PGP(22:5(4Z,7Z,10Z,13Z,16Z)/22:5(4Z,7Z,10Z,13Z,16Z)); enzyme: CDP-diacylglycerol--glycerol-3-phosphate 3-phosphatidyltransferase, mitochondrial (PGS1); EC 2.7.8.5
7. Water + PGP(22:5(4Z,7Z,10Z,13Z,16Z)/22:5(4Z,7Z,10Z,13Z,16Z)) => Phosphate + PG(22:5(4Z,7Z,10Z,13Z,16Z)/22:5(4Z,7Z,10Z,13Z,16Z)); enzyme: Protein tyrosine phosphatase, mitochondrial 1 (PTPMT1)
8. CDP-DG(22:5(7Z,10Z,13Z,16Z,19Z)/18:2(9Z,12Z)) + PG(22:5(4Z,7Z,10Z,13Z,16Z)/22:5(4Z,7Z,10Z,13Z,16Z)) => Cytidine monophosphate + CL(22:5(4Z,7Z,10Z,13Z,16Z)/22:5(4Z,7Z,10Z,13Z,16Z)/22:5(7Z,10Z,13Z,16Z,19Z)/18:2(9Z,12Z)); enzyme: CRLS1 protein (CRLS1)

Linked pathways:
Glycolysis via Dihydroxyacetone phosphate

Proteins:
Glycerol-3-phosphate dehydrogenase [NAD(+)], cytoplasmic (GPD1, Q5EA88); Phosphatidate cytidylyltransferase 2 (CDS2, A0JNC1); Dihydroxyacetone phosphate acyltransferase (GNPAT, A4IF87); CDP-diacylglycerol--glycerol-3-phosphate 3-phosphatidyltransferase, mitochondrial (PGS1, Q2KJ28); CRLS1 protein (CRLS1, A5PJS7); Protein tyrosine phosphatase, mitochondrial 1 (PTPMT1, Q2NKZ7); 1-acyl-sn-glycerol-3-phosphate acyltransferase delta (AGPAT4, Q5E9R2)

Metabolites:
CDP-DG(22:5(4Z,7Z,10Z,13Z,16Z)/22:5(4Z,7Z,10Z,13Z,16Z)); CDP-DG(22:5(7Z,10Z,13Z,16Z,19Z)/18:2(9Z,12Z)); CL(22:5(4Z,7Z,10Z,13Z,16Z)/22:5(4Z,7Z,10Z,13Z,16Z)/22:5(7Z,10Z,13Z,16Z,19Z)/18:2(9Z,12Z)); Coenzyme A; Cytidine monophosphate; Cytidine triphosphate; Dihydroxyacetone phosphate; Glycerol 3-phosphate; Hydrogen Ion; LPA(22:5(4Z,7Z,10Z,13Z,16Z)/0:0); NAD; NADH; Osbondoyl-CoA; PA(22:5(4Z,7Z,10Z,13Z,16Z)/22:5(4Z,7Z,10Z,13Z,16Z)); PG(22:5(4Z,7Z,10Z,13Z,16Z)/22:5(4Z,7Z,10Z,13Z,16Z)); PGP(22:5(4Z,7Z,10Z,13Z,16Z)/22:5(4Z,7Z,10Z,13Z,16Z)); Phosphate; Pyrophosphate; Water